One subsystem of BF_BR_Cellulose (itsamit/BovineGut), a genome-scale metabolic model of an organism or community that the file does not name: 7 reactions and 8 genes.
The model file names no subsystems; reactions are grouped by the subsystem or pathway that their identifiers have in BiGG, VMH, KEGG or MetaCyc, so a group may be only a fragment of its pathway.

1. ATP:acetate phosphotransferase, EC 2.7.2.1, 2.7.2.15
   Acetate + ATP <=> Acetylphosphate + ADP  (c0br)
   Genes: fig|6666666.1104739.peg.159

2. acetyl CoA phosphate acetyltransferase, EC 2.3.1.8
   Phosphate + Acetyl-CoA <=> CoA + Acetylphosphate  (c0br)
   Genes: fig|6666666.1104739.peg.158

3. L-arginine:taurine amidinotransferase, EC 2.1.4.1
   L-Arginine + Taurine <=> Taurocyamine + Ornithine  (c0br)
   Genes: fig|6666666.1104739.peg.395

4. 3 Sulfo L alanine carboxy lyase taurine forming, EC 4.1.1.-, 4.1.1.15, 4.1.1.29
   L-Cysteate + H+ <=> CO2 + Taurine  (c0bf)
   Genes: fig|6666666.1032887.peg.2964 or fig|6666666.1032887.peg.772

5. Taurine:2-oxoglutarate aminotransferase, EC 2.6.1.55
   2-Oxoglutarate + Taurine <=> Sulfoacetaldehyde + L-Glutamate  (c0bf)
   Genes: fig|6666666.1032887.peg.1385

6. ATP:acetate phosphotransferase, EC 2.7.2.1, 2.7.2.15
   ATP + Acetate <=> Acetylphosphate + ADP  (c0bf)
   Genes: fig|6666666.1032887.peg.540

7. acetyl CoA phosphate acetyltransferase, EC 2.3.1.8
   Phosphate + Acetyl-CoA <=> CoA + Acetylphosphate  (c0bf)
   Genes: fig|6666666.1032887.peg.539

Subsystem: Taurine and hypotaurine metabolism